Pathway: Degradation of aromatic compounds - Ancylobacter pratisalsi
KEGG pathway apra01220
Organism: Ancylobacter pratisalsi (Prokaryotes > Bacteria > Alphaproteobacteria > Ancylobacter)
Genes are placed on KEGG's reference pathway by orthology. The organism may not use every step.
Class: Pathway map

[Reactions]
Catechol => 2-Hydroxymuconate semialdehyde. Catechol + Oxygen <=> 2-Hydroxymuconate semialdehyde (R00816, EC 1.13.11.2). Catalysed by catechol 2,3-dioxygenase: G3A50_06110.
2-Hydroxymuconate <=> gamma-Oxalocrotonate (R03966, EC 5.3.2.6). Catalysed by 4-oxalocrotonate tautomerase: G3A50_08065.
4-Methylcatechol => 2-Hydroxy-5-methyl-cis,cis-muconic semialdehyde. 4-Methylcatechol + Oxygen <=> 2-Hydroxy-5-methyl-cis,cis-muconic semialdehyde (R05295, EC 1.13.11.2). Catalysed by catechol 2,3-dioxygenase: G3A50_06110.
2-Hydroxy-5-methyl-cis,cis-muconate <=> 2-Oxo-5-methyl-cis-muconate (R05389, EC 5.3.2.6). Catalysed by 4-oxalocrotonate tautomerase: G3A50_08065.
trans-Cinnamate => cis-3-(3-Carboxyethenyl)-3,5-cyclohexadiene-1,2-diol. trans-Cinnamate + Oxygen + NADH + H+ <=> cis-3-(3-Carboxyethenyl)-3,5-cyclohexadiene-1,2-diol + NAD+ (R06783, EC 1.14.12.19). Catalysed by 3-phenylpropionate/trans-cinnamate dioxygenase ferredoxin reductase component: G3A50_15465.
2-Carboxy-2,5-dihydro-5-oxofuran-2-acetate => 2-Oxo-2,3-dihydrofuran-5-acetate. 2-Carboxy-2,5-dihydro-5-oxofuran-2-acetate <=> 2-Oxo-2,3-dihydrofuran-5-acetate + CO2 (R03470, EC 4.1.1.44). Catalysed by 4-carboxymuconolactone decarboxylase: G3A50_09830, G3A50_12470, G3A50_13935, G3A50_14005.
2,3-Dihydroxytoluene => 2-Hydroxy-6-keto-2,4-heptadienoate. 2,3-Dihydroxytoluene + Oxygen <=> 2-Hydroxy-6-keto-2,4-heptadienoate (R04089, EC 1.13.11.2). Catalysed by catechol 2,3-dioxygenase: G3A50_06110.
epsilon-Caprolactone => 6-Hydroxyhexanoic acid. epsilon-Caprolactone + H2O <=> 6-Hydroxyhexanoic acid (R03751, EC 3.1.1.17). Catalysed by gluconolactonase: G3A50_13330.
4-Hydroxyphenylacetate => 3,4-Dihydroxyphenylacetate. 4-Hydroxyphenylacetate + Oxygen + NADH + H+ <=> 3,4-Dihydroxyphenylacetate + NAD+ + H2O (R02698, EC 1.14.14.9). Catalysed by 4-hydroxyphenylacetate 3-monooxygenase: G3A50_15685, G3A50_19050, G3A50_19060.
3-Vinylcatechol => 2-Hydroxy-6-oxoocta-2,4,7-trienoate. 3-Vinylcatechol + Oxygen <=> 2-Hydroxy-6-oxoocta-2,4,7-trienoate (R05404, EC 1.13.11.2). Catalysed by catechol 2,3-dioxygenase: G3A50_06110.
Phenylpropanoate => cis-3-(Carboxy-ethyl)-3,5-cyclo-hexadiene-1,2-diol. Phenylpropanoate + Oxygen + NADH + H+ <=> cis-3-(Carboxy-ethyl)-3,5-cyclo-hexadiene-1,2-diol + NAD+ (R06782, EC 1.14.12.19). Catalysed by 3-phenylpropionate/trans-cinnamate dioxygenase ferredoxin reductase component: G3A50_15465.
1-Hydroxymethylnaphthalene => 1-Naphthaldehyde. 1-Hydroxymethylnaphthalene + NAD+ <=> 1-Naphthaldehyde + NADH + H+ (R06917, EC 1.1.1.1). Catalysed by S-(hydroxymethyl)glutathione dehydrogenase / alcohol dehydrogenase: G3A50_03980, G3A50_08350; alcohol dehydrogenase, propanol-preferring: adhP (G3A50_07080), G3A50_07085.
(2-Naphthyl)methanol => 2-Naphthaldehyde. (2-Naphthyl)methanol + NAD+ <=> 2-Naphthaldehyde + NADH + H+ (R06927, EC 1.1.1.1). Catalysed by S-(hydroxymethyl)glutathione dehydrogenase / alcohol dehydrogenase: G3A50_03980, G3A50_08350; alcohol dehydrogenase, propanol-preferring: adhP, G3A50_07085.
